Biosynthesis of nucleotide sugars - Acidisarcina polymorpha
KEGG pathway abas01250
Organism: Acidisarcina polymorpha (Prokaryotes > Bacteria > Acidobacteriota > Acidisarcina)
The steps and any description are KEGG's general ones. This genome's genes are matched to them by orthology.
Class: Pathway map

## UDP-MurNAc biosynthesis, Fru-6P => UDP-MurNAc (module M00995, complete in this genome)
1) D-Fructose 6-phosphate => D-Glucosamine 6-phosphate. L-Glutamine + D-Fructose 6-phosphate <=> L-Glutamate + D-Glucosamine 6-phosphate (R00768, EC 2.6.1.16). Catalysed by glutamine---fructose-6-phosphate transaminase (isomerizing): ACPOL_1145, ACPOL_2381, ACPOL_3218, ACPOL_4631, ACPOL_4886.
2) D-Glucosamine 6-phosphate => alpha-D-Glucosamine 1-phosphate. alpha-D-Glucosamine 1-phosphate <=> D-Glucosamine 6-phosphate (R02060, EC 5.4.2.10). Catalysed by phosphoglucosamine mutase: ACPOL_3558.
3) alpha-D-Glucosamine 1-phosphate => N-Acetyl-alpha-D-glucosamine 1-phosphate. Acetyl-CoA + alpha-D-Glucosamine 1-phosphate <=> CoA + N-Acetyl-alpha-D-glucosamine 1-phosphate (R05332, EC 2.3.1.157). Catalysed by bifunctional UDP-N-acetylglucosamine pyrophosphorylase / glucosamine-1-phosphate N-acetyltransferase: ACPOL_5912.
4) N-Acetyl-alpha-D-glucosamine 1-phosphate => UDP-N-acetyl-alpha-D-glucosamine. UTP + N-Acetyl-alpha-D-glucosamine 1-phosphate <=> Diphosphate + UDP-N-acetyl-alpha-D-glucosamine (R00416, EC 2.7.7.23). Catalysed by bifunctional UDP-N-acetylglucosamine pyrophosphorylase / glucosamine-1-phosphate N-acetyltransferase: ACPOL_5912.
5) UDP-N-acetyl-alpha-D-glucosamine => UDP-N-acetyl-3-(1-carboxyvinyl)-D-glucosamine. Phosphoenolpyruvate + UDP-N-acetyl-alpha-D-glucosamine <=> UDP-N-acetyl-3-(1-carboxyvinyl)-D-glucosamine + Orthophosphate (R00660, EC 2.5.1.7). Catalysed by UDP-N-acetylglucosamine 1-carboxyvinyltransferase: ACPOL_6676.
6) UDP-N-acetyl-3-(1-carboxyvinyl)-D-glucosamine => UDP-N-acetylmuramate. UDP-N-acetylmuramate + NAD+ <=> UDP-N-acetyl-3-(1-carboxyvinyl)-D-glucosamine + NADH + H+ (R03191, EC 1.3.1.98). Catalysed by UDP-N-acetylmuramate dehydrogenase: ACPOL_0149. Alternatively: UDP-N-acetylmuramate + NADP+ <=> UDP-N-acetyl-3-(1-carboxyvinyl)-D-glucosamine + NADPH + H+ (R03192, EC 1.3.1.98). Catalysed by UDP-N-acetylmuramate dehydrogenase: ACPOL_0149.

## CMP-KDO biosynthesis, ribulose-5P => CMP-KDO (module M00063, complete in this genome)
1) D-Ribulose 5-phosphate => D-Arabinose 5-phosphate. D-Arabinose 5-phosphate <=> D-Ribulose 5-phosphate (R01530, EC 5.3.1.13). Catalysed by arabinose-5-phosphate isomerase: ACPOL_5410.
2) D-Arabinose 5-phosphate => 3-Deoxy-D-manno-octulosonate 8-phosphate. 3-Deoxy-D-manno-octulosonate 8-phosphate + Orthophosphate <=> Phosphoenolpyruvate + D-Arabinose 5-phosphate + H2O (R03254, EC 2.5.1.55). Catalysed by 2-dehydro-3-deoxyphosphooctonate aldolase (KDO 8-P synthase): ACPOL_6698.
3) 3-Deoxy-D-manno-octulosonate 8-phosphate => 3-Deoxy-D-manno-octulosonate. 3-Deoxy-D-manno-octulosonate 8-phosphate + H2O <=> 3-Deoxy-D-manno-octulosonate + Orthophosphate (R03350, EC 3.1.3.45). Catalysed by 3-deoxy-D-manno-octulosonate 8-phosphate phosphatase (KDO 8-P phosphatase): ACPOL_2206, ACPOL_3069, ACPOL_3849.
4) 3-Deoxy-D-manno-octulosonate => CMP-3-deoxy-D-manno-octulosonate. CTP + 3-Deoxy-D-manno-octulosonate <=> Diphosphate + CMP-3-deoxy-D-manno-octulosonate (R03351, EC 2.7.7.38). Catalysed by 3-deoxy-manno-octulosonate cytidylyltransferase (CMP-KDO synthetase): ACPOL_1365.

## UDP-Glc biosynthesis, Glc => UDP-Glc (module M00549, complete in this genome)
1) alpha-D-Glucose => alpha-D-Glucose 6-phosphate. ATP + alpha-D-Glucose <=> ADP + alpha-D-Glucose 6-phosphate (R01786, EC 2.7.1.2). Catalysed by glucokinase: ACPOL_1966, ACPOL_5348; glucokinase: ACPOL_2769, ACPOL_3414, ACPOL_3582, ACPOL_7071. Alternatively: Polyphosphate + alpha-D-Glucose <=> Polyphosphate + alpha-D-Glucose 6-phosphate (R02189, EC 2.7.1.63). Catalysed by polyphosphate glucokinase: ACPOL_2496.
2) alpha-D-Glucose 6-phosphate => D-Glucose 1-phosphate. D-Glucose 1-phosphate <=> alpha-D-Glucose 6-phosphate (R00959, EC 5.4.2.2). Catalysed by phosphoglucomutase: ACPOL_4197.
3) D-Glucose 1-phosphate => UDP-glucose. UTP + D-Glucose 1-phosphate <=> Diphosphate + UDP-glucose (R00289, EC 2.7.7.9). Catalysed by UTP--glucose-1-phosphate uridylyltransferase: ACPOL_1455.

## dTDP-L-Rha biosynthesis, Glc-1P => dTDP-L-Rha (module M00793, complete in this genome)
1) D-Glucose 1-phosphate => dTDP-glucose. dTTP + D-Glucose 1-phosphate <=> Diphosphate + dTDP-glucose (R02328, EC 2.7.7.24). Catalysed by glucose-1-phosphate thymidylyltransferase: ACPOL_3650.
2) dTDP-glucose => dTDP-4-oxo-6-deoxy-D-glucose. dTDP-glucose <=> dTDP-4-oxo-6-deoxy-D-glucose + H2O (R06513, EC 4.2.1.46). Catalysed by dTDP-glucose 4,6-dehydratase: ACPOL_3649, ACPOL_5968.
3) dTDP-4-oxo-6-deoxy-D-glucose <=> dTDP-4-dehydro-beta-L-rhamnose (R06514, EC 5.1.3.13). Catalysed by dTDP-4-dehydrorhamnose 3,5-epimerase: ACPOL_3651.
4) dTDP-4-dehydro-beta-L-rhamnose => dTDP-L-rhamnose. dTDP-L-rhamnose + NADP+ <=> dTDP-4-dehydro-beta-L-rhamnose + NADPH + H+ (R02777, EC 1.1.1.133). Catalysed by dTDP-4-dehydrorhamnose reductase: ACPOL_3652.

## UDP-Gal biosynthesis, Gal => UDP-Gal (module M00554, complete in this genome)
1) alpha-D-Galactose => alpha-D-Galactose 1-phosphate. ATP + alpha-D-Galactose <=> ADP + alpha-D-Galactose 1-phosphate (R01092, EC 2.7.1.6). Catalysed by galactokinase: ACPOL_2467, ACPOL_4822.
2) alpha-D-Galactose 1-phosphate => UDP-alpha-D-galactose. UDP-glucose + alpha-D-Galactose 1-phosphate <=> D-Glucose 1-phosphate + UDP-alpha-D-galactose (R00955, EC 2.7.7.12). Catalysed by UDPglucose--hexose-1-phosphate uridylyltransferase: ACPOL_5739.

## UDP-GlcA/GalA biosynthesis, UDP-Glc => UDP-GlcA => UDP-GalA (module M00999, complete in this genome)
1) UDP-glucose => UDP-glucuronate. UDP-glucose + H2O + 2 NAD+ <=> UDP-glucuronate + 2 NADH + 2 H+ (R00286, EC 1.1.1.22). Catalysed by UDPglucose 6-dehydrogenase: ACPOL_4145.
2) UDP-glucuronate <=> UDP-D-galacturonate (R01385, EC 5.1.3.6). Catalysed by UDP-glucuronate 4-epimerase: ACPOL_3657.

## UDP-Galf biosynthesis, UDP-Glc => UDP-Galf (module M01004, complete in this genome)
1) UDP-glucose <=> UDP-alpha-D-galactose (R00291, EC 5.1.3.2). Catalysed by UDP-glucose 4-epimerase: ACPOL_1124.
2) UDP-alpha-D-galactose <=> UDP-alpha-D-galactofuranose (R00505, EC 5.4.99.9). Catalysed by UDP-galactopyranose mutase: ACPOL_1888.

## CDP-Tyv biosynthesis, Glc-1P => CDP-Par => CDP-Tyv (module M01029, partly present)
1) D-Glucose 1-phosphate => CDP-glucose. CTP + D-Glucose 1-phosphate <=> Diphosphate + CDP-glucose (R00956, EC 2.7.7.33). Catalysed by glucose-1-phosphate cytidylyltransferase: ACPOL_2209.
2) CDP-glucose => CDP-4-dehydro-6-deoxy-D-glucose. CDP-glucose <=> CDP-4-dehydro-6-deoxy-D-glucose + H2O (R02426, EC 4.2.1.45). Catalysed by CDP-glucose 4,6-dehydratase: ACPOL_2208.
3) CDP-4-dehydro-6-deoxy-D-glucose => CDP-4-dehydro-3,6-dideoxy-D-glucose. CDP-4-dehydro-3,6-dideoxy-D-glucose + NAD+ + H2O <=> CDP-4-dehydro-6-deoxy-D-glucose + NADH + H+ (R03391, EC 1.17.1.1). Catalysed by CDP-4-dehydro-6-deoxyglucose reductase, E1: ACPOL_2210. Alternatively: CDP-4-dehydro-3,6-dideoxy-D-glucose + NADP+ + H2O <=> CDP-4-dehydro-6-deoxy-D-glucose + NADPH + H+ (R03392, EC 1.17.1.1). Catalysed by CDP-4-dehydro-6-deoxyglucose reductase, E1: ACPOL_2210.
4) CDP-4-dehydro-3,6-dideoxy-D-glucose => CDP-3,6-dideoxy-D-glucose. Reaction R04265. No gene is listed for this step.
5) CDP-3,6-dideoxy-D-glucose <=> CDP-3,6-dideoxy-D-mannose (R04266, EC 5.1.3.10). Catalysed by CDP-paratose 2-epimerase: ACPOL_5365.

## ADP-LDmanHep biosynthesis, sedoheptulose-7P => ADP-LDmanHep (module M00064, partly present)
1) Sedoheptulose 7-phosphate <=> D-glycero-beta-D-manno-Heptose 7-phosphate (R05645, EC 5.3.1.28). Catalysed by D-sedoheptulose 7-phosphate isomerase: ACPOL_2205, ACPOL_2473.
2) D-glycero-beta-D-manno-Heptose 7-phosphate => D-glycero-beta-D-manno-Heptose 1,7-bisphosphate. ATP + D-glycero-beta-D-manno-Heptose 7-phosphate <=> ADP + D-glycero-beta-D-manno-Heptose 1,7-bisphosphate (R05646, EC 2.7.1.167). Catalysed by D-beta-D-heptose 7-phosphate kinase / D-beta-D-heptose 1-phosphate adenosyltransferase: ACPOL_4149.
3) D-glycero-beta-D-manno-Heptose 1,7-bisphosphate => D-glycero-beta-D-manno-Heptose 1-phosphate. D-glycero-beta-D-manno-Heptose 1,7-bisphosphate + H2O <=> D-glycero-beta-D-manno-Heptose 1-phosphate + Orthophosphate (R05647, EC 3.1.3.82). Catalysed by D-glycero-D-manno-heptose 1,7-bisphosphate phosphatase: ACPOL_4150.
4) D-glycero-beta-D-manno-Heptose 1-phosphate => ADP-D-glycero-beta-D-manno-heptose. ATP + D-glycero-beta-D-manno-Heptose 1-phosphate <=> Diphosphate + ADP-D-glycero-beta-D-manno-heptose (R05644, EC 2.7.7.70). Catalysed by D-beta-D-heptose 7-phosphate kinase / D-beta-D-heptose 1-phosphate adenosyltransferase: ACPOL_4149.
5) ADP-D-glycero-beta-D-manno-heptose => ADP-L-glycero-beta-D-manno-heptose. Reaction R05176. No gene is listed for this step.

## GDP-DDmanHep biosynthesis, sedoheptulose-7P => GDP-DDmanHep (module M01028, partly present)
1) Sedoheptulose 7-phosphate <=> D-glycero-alpha-D-manno-Heptose 7-phosphate (R09769, EC 5.3.1.28). Catalysed by D-sedoheptulose 7-phosphate isomerase: ACPOL_2205, ACPOL_2473.
2) D-glycero-alpha-D-manno-Heptose 7-phosphate => D-glycero-alpha-D-manno-Heptose 1,7-bisphosphate. D-glycero-alpha-D-manno-Heptose 7-phosphate + ATP <=> D-glycero-alpha-D-manno-Heptose 1,7-bisphosphate + ADP (R09770, EC 2.7.1.168). Catalysed by D-glycero-alpha-D-manno-heptose-7-phosphate kinase: ACPOL_2477.
3) D-glycero-alpha-D-manno-Heptose 1,7-bisphosphate => D-glycero-alpha-D-manno-Heptose 1-phosphate. D-glycero-alpha-D-manno-Heptose 1,7-bisphosphate + H2O <=> D-glycero-alpha-D-manno-Heptose 1-phosphate + Orthophosphate (R09771, EC 3.1.3.83). Catalysed by D-glycero-D-manno-heptose 1,7-bisphosphate phosphatase: ACPOL_4150.
4) D-glycero-alpha-D-manno-Heptose 1-phosphate => GDP-D-glycero-alpha-D-manno-heptose. Reaction R09772. No gene is listed for this step.

## GDP-D-Rha4N biosynthesis, Fru-6P => GDP-D-Rha4N (module M01006, partly present)
1) D-Fructose 6-phosphate <=> D-Mannose 6-phosphate. D-Mannose 6-phosphate <=> D-Fructose 6-phosphate (R00772, EC 5.3.1.8). Catalysed by mannose-6-phosphate isomerase: ACPOL_6033.
2) D-Mannose 6-phosphate => D-Mannose 1-phosphate. Reaction R01818. No gene is listed for this step.
3) D-Mannose 1-phosphate => GDP-mannose. GTP + D-Mannose 1-phosphate <=> Diphosphate + GDP-mannose (R00885, EC 2.7.7.13). Catalysed by mannose-1-phosphate guanylyltransferase: ACPOL_6032.
4) GDP-mannose => GDP-4-dehydro-6-deoxy-D-mannose. Reaction R00888. No gene is listed for this step.
5) GDP-4-dehydro-6-deoxy-D-mannose => GDP-4-amino-4,6-dideoxy-alpha-D-mannose. GDP-4-amino-4,6-dideoxy-alpha-D-mannose + 2-Oxoglutarate <=> GDP-4-dehydro-6-deoxy-D-mannose + L-Glutamate (R10460, EC 2.6.1.102). Catalysed by perosamine synthetase: ACPOL_0482.

## UDP-MurNAc biosynthesis, anhMurNAc => UDP-MurNAc (module M00996, partly present)
1) 1,6-Anhydro-N-acetyl-beta-muramate => N-Acetylmuramic acid 6-phosphate. ATP + 1,6-Anhydro-N-acetyl-beta-muramate + H2O <=> ADP + N-Acetylmuramic acid 6-phosphate (R12755, EC 2.7.1.170). Catalysed by anhydro-N-acetylmuramic acid kinase: ACPOL_5807.
2) N-Acetylmuramic acid 6-phosphate => N-Acetylmuramate. Reaction R11785. No gene is listed for this step.
3) N-Acetylmuramate => N-Acetylmuramic acid alpha-1-phosphate. Reaction R11024. No gene is listed for this step.
4) N-Acetylmuramic acid alpha-1-phosphate => UDP-N-acetylmuramate. N-Acetylmuramic acid alpha-1-phosphate + UTP <=> UDP-N-acetylmuramate + Diphosphate (R11025, EC 2.7.7.99). Catalysed by N-acetyl-alpha-D-muramate 1-phosphate uridylyltransferase: ACPOL_2476.

## Further reactions
  N-Acetyl-D-mannosamine 6-phosphate => N-Acetylneuraminate 9-phosphate. N-Acetylneuraminate 9-phosphate + Orthophosphate <=> N-Acetyl-D-mannosamine 6-phosphate + Phosphoenolpyruvate + H2O (R04435, EC 2.5.1.56). Catalysed by N-acetylneuraminate synthase: ACPOL_2207.
  UDP-N-acetyl-alpha-D-glucosamine => UDP-N-acetyl-2-amino-2-deoxy-D-glucuronate. UDP-N-acetyl-alpha-D-glucosamine + 2 NAD+ + H2O <=> UDP-N-acetyl-2-amino-2-deoxy-D-glucuronate + 2 NADH + 2 H+ (R00421, EC 1.1.1.136). Catalysed by UDP-N-acetyl-D-glucosamine dehydrogenase: ACPOL_2421.
  UDP-2-acetamido-2-deoxy-alpha-D-ribo-hex-3-uluronate => UDP-2-acetamido-3-amino-2,3-dideoxy-alpha-D-glucuronate. UDP-2-acetamido-2-deoxy-alpha-D-ribo-hex-3-uluronate + L-Glutamate <=> UDP-2-acetamido-3-amino-2,3-dideoxy-alpha-D-glucuronate + 2-Oxoglutarate (R10141, EC 2.6.1.98). Catalysed by UDP-2-acetamido-2-deoxy-ribo-hexuluronate aminotransferase: ACPOL_2417.
  N-Acetyl-D-mannosamine => N-Acetylneuraminate. N-Acetylneuraminate + Orthophosphate <=> N-Acetyl-D-mannosamine + Phosphoenolpyruvate + H2O (R01804, EC 2.5.1.56). Catalysed by N-acetylneuraminate synthase: ACPOL_2207.
  UDP-glucuronate => UDP-D-xylose. UDP-glucuronate <=> UDP-D-xylose + CO2 (R01384, EC 4.1.1.35). Catalysed by UDP-glucuronate decarboxylase: ACPOL_2211.
  myo-Inositol => D-Glucuronate. myo-Inositol + Oxygen <=> D-Glucuronate + H2O (R01184, EC 1.13.99.1). Catalysed by inositol oxygenase: ACPOL_4968.
  D-Glucose 1-phosphate => ADP-glucose. ATP + D-Glucose 1-phosphate <=> Diphosphate + ADP-glucose (R00948, EC 2.7.7.27). Catalysed by glucose-1-phosphate adenylyltransferase: ACPOL_3623.
  GDP-mannose <=> GDP-L-galactose (R00889, EC 5.1.3.18). Catalysed by GDP-D-mannose 3', 5'-epimerase: ACPOL_1917, ACPOL_5967.
  GDP-mannose <=> GDP-L-gulose (R07672, EC 5.1.3.18). Catalysed by GDP-D-mannose 3', 5'-epimerase: ACPOL_1917, ACPOL_5967.
  dTDP-6-deoxy-beta-L-talose <=> dTDP-L-rhamnose (R10279, EC 5.1.3.25). Catalysed by dTDP-L-rhamnose 4-epimerase: ACPOL_5366.
  alpha-D-Glucose 6-phosphate <=> D-Fructose 6-phosphate (R13199, EC 5.3.1.9). Catalysed by glucose-6-phosphate isomerase: ACPOL_6081.
  UDP-glucose => UDP-6-sulfoquinovose. UDP-glucose + Sulfite <=> UDP-6-sulfoquinovose + H2O (R05775, EC 3.13.1.1). Catalysed by UDP-sulfoquinovose synthase: ACPOL_3980.
  UDP-L-arabinose <=> UDP-L-arabinofuranose (R09009, EC 5.4.99.9). Catalysed by UDP-galactopyranose mutase: ACPOL_1888.
  D-Fructose => D-Fructose 6-phosphate. ATP + D-Fructose <=> ADP + D-Fructose 6-phosphate (R00760, EC 2.7.1.4). Catalysed by fructokinase: ACPOL_1661.

## Modules complete in this genome
  CMP-KDO biosynthesis, ribulose-5P => CMP-KDO (M00063)
  UDP-Glc biosynthesis, Glc => UDP-Glc (M00549)
  UDP-Gal biosynthesis, Gal => UDP-Gal (M00554)
  dTDP-L-Rha biosynthesis, Glc-1P => dTDP-L-Rha (M00793)
  UDP-GlcNAc biosynthesis, prokaryotes, Fru-6P => UDP-GlcNAc (M00909)
  UDP-MurNAc biosynthesis, Fru-6P => UDP-MurNAc (M00995)
  UDP-GlcA/GalA biosynthesis, UDP-Glc => UDP-GlcA => UDP-GalA (M00999)
  UDP-Galf biosynthesis, UDP-Glc => UDP-Galf (M01004)
